AGORA 1.03 Lactobacillus rhamnosus LMS2-1: Propanoate metabolism
Organism: Lactobacillus rhamnosus LMS2-1
3 reactions and 4 genes.

reaction | equation | compartment | EC | gene rule | PMID
OBTFL: 2-Oxobutanoate formate lyase | 2-Oxobutanoate + CoA -> Formate + Propanoyl-CoA | cytosol | 2.3.1, 2.3.1.54 | 525361.3.peg.372 | -
PTA2: Phosphate acetyltransferase | phosphate + Propanoyl-CoA -> CoA + Propanoyl phosphate | cytosol | 2.3.1.222, 2.3.1.8 | 525361.3.peg.920 | -
PPAKr: Propionate kinase | ADP + Propanoyl phosphate <-> ATP + propionate | cytosol | 2.7.2.15 | 525361.3.peg.1463 or 525361.3.peg.2816 | -

Genes: 525361.3.peg.372, 525361.3.peg.1463, 525361.3.peg.2816, 525361.3.peg.920